pyruvate fermentation to ethanol I in an organism or community that the file does not name
Subsystem of B_wexlerae (DriesClose/Validation-PaRMMoSaHN), a genome-scale metabolic model of an organism or community that the file does not name. It holds 21 reactions and 8 genes.

reaction | equation | compartment | EC | gene rule | PMID
Acetyl-CoA:formate C-acetyltransferase | Pyruvate + CoA -> Formate + Acetyl-CoA | cytosol | 2.3.1.54 | KMAKEL_19000 | -
acetaldehyde:NAD+ oxidoreductase (CoA-acetylating) | NAD + CoA + Acetaldehyde <-> H+ + NADH + Acetyl-CoA | cytosol | 1.2.1.10 | KMAKEL_02460 | -
Ethanol:NAD+ oxidoreductase | NAD + Ethanol <-> H+ + NADH + Acetaldehyde | cytosol | 1.1.1.1 | KMAKEL_11665 | -
Glycerol:NAD+ oxidoreductase | NAD + Glycerol <-> H+ + NADH + D-Glyceraldehyde | cytosol | 1.1.1.1 | KMAKEL_11665 or KMAKEL_16290 | -
butanal:NAD+ oxidoreductase (CoA-acylating) | NAD + CoA + Butanal <-> H+ + NADH + Butyryl-CoA | cytosol | 1.2.1.57 | KMAKEL_02460 or KMAKEL_11665 | -
Retinol:NAD+ oxidoreductase | NAD + Retinol <-> H+ + NADH + Retinal | cytosol | 1.1.1.1 | KMAKEL_11665 | -
Propane-1,3-diol:NAD+ 1-oxidoreductase | H+ + NADH + Propanal <-> NAD + Optal | cytosol | 1.1.1.1 | KMAKEL_02405 or KMAKEL_07150 or KMAKEL_11665 or KMAKEL_13690 or KMAKEL_18440 | -
Phenylethylalcohol:NAD+ oxidoreductase | NAD + 2-phenylethanol <-> H+ + NADH + alpha-Tolualdehyde | cytosol | 1.1.1.1 | KMAKEL_11665 | -
4-Hydroxyphenylethanol:NAD+ oxidoreductase | NAD + Tyrosol <-> H+ + NADH + 4-Hydroxyphenylacetaldehyde | cytosol | 1.1.1.1 | KMAKEL_11665 | -
rxn03282 | NAD + 5beta-Cholestane-3alpha,7alpha,26-triol <-> H+ + NADH + 3alpha,7alpha-Dihydroxy-5beta-cholestan-26-al | cytosol | 1.1.1.1 | KMAKEL_11665 | -
3,4-Dihydroxyphenylethyleneglycol:NAD+ oxidoreductase | NAD + 3,4-Dihydroxyphenylethyleneglycol <-> H+ + NADH + 3,4-Dihydroxymandelaldehyde | cytosol | 1.1.1.1 | KMAKEL_11665 | -
3-Methylbutanol:NAD(P) oxidoreductase | NAD + Isoamyl alcohol <-> H+ + NADH + 3-Methylbutanal | cytosol | 1.1.1.1 | KMAKEL_11665 | -
1-hydroxymethylnaphthalene:NAD+ oxidoreductase | NAD + 1-Naphthalenemethanol <-> H+ + NADH + 1-Naphthaldehyde | cytosol | 1.1.1.1 | KMAKEL_11665 | -
(2-naphthyl)methanol:NAD+ oxidoreductase | NAD + (2-Naphthyl)methanol <-> H+ + NADH + 2-Naphthaldehyde | cytosol | 1.1.1.1 | KMAKEL_11665 | -
propanoyl-CoA:formate C-propanoyltransferase | CoA + 2-Oxobutyrate -> Formate + Propionyl-CoA | cytosol | 2.3.1.54 | KMAKEL_19000 | -
Trichloroethanol:NAD+ oxidoreductase | H+ + NADH + Chloral hydrate -> H2O + NAD + Trichloroethanol | cytosol | 1.1.1.1 | KMAKEL_11665 | -
alcophosphamide:NAD+ oxidoreductase | H+ + NADH + Aldophosphamide <-> NAD + Alcophosphamide | cytosol | 1.1.1.1 | KMAKEL_11665 | -
2-phenyl-1,3-propanediol monocarbamate:NAD+ oxidoreductase | NAD + 2-Phenyl-1,3-propanediol monocarbamate <-> H+ + NADH + 3-Carbamoyl-2-phenylpropionaldehyde | cytosol | 1.1.1.1 | KMAKEL_11665 | -
4-hydroxy-5-phenyltetrahydro-1,3-oxazin-2-one:NAD+ oxidoreductase | NAD + 4-Hydroxy-5-phenyltetrahydro-1,3-oxazin-2-one <-> H+ + NADH + 5-Phenyl-1,3-oxazinane-2,4-dione | cytosol | 1.1.1.1 | KMAKEL_11665 | -
trans-3-Chloro-2-propene-1-ol:NAD+ oxidoreductase | NAD + trans-3-Chloro-2-propene-1-ol <-> H+ + NADH + 3-Chloroallyl aldehyde | cytosol | 1.1.1.1 | KMAKEL_11665 | -
cis-3-Chloro-2-propene-1-ol:NAD+ oxidoreductase | NAD + cis-3-Chloro-2-propene-1-ol <-> H+ + NADH + cis-3-Chloroallyl aldehyde | cytosol | 1.1.1.1 | KMAKEL_11665 | -

Genes: KMAKEL_19000, KMAKEL_02460, KMAKEL_11665, KMAKEL_16290, KMAKEL_02405, KMAKEL_07150, KMAKEL_13690, KMAKEL_18440